One subsystem of AGORA2 Salmonella enterica subsp enterica serovar Typhi str CT18, a genome-scale metabolic model of Salmonella enterica subsp enterica serovar Typhi str CT18, version 2.01: 9 reactions and 10 genes.

reaction | equation | compartment | EC | gene rule | PMID
Ferrochelatase, Cytosol | Fe2+ + Protoporphyrin => 2 H+ + Protoheme | cytosol | - | STY0533 | -
Heme O synthase | Farnesyl diphosphate + H2O + Protoheme => Heme O + Diphosphate | cytosol | 2.5.1.- | STY0481 | -
glutamate-1-semialdehyde aminotransferase | L-Glutamate 1-semialdehyde <=> 5-Amino-4-oxopentanoate | cytosol | 5.4.3.8 | STY0223 | -
Porphobilinogen Synthase | 2 5-Amino-4-oxopentanoate => 2 H2O + H+ + Porphobilinogen | cytosol | 4.2.1.24 | STY0404 | -
Hydroxymethylbilane Synthase | H2O + 4 Porphobilinogen => Hydroxymethylbilane + 4 Ammonium | cytosol | 2.5.1.61, 4.3.1.8 | NP_457813.1 or STY3621 | -
Uroporphyrinogen-Iii Synthase | Hydroxymethylbilane => H2O + Uroporphyrinogen III | cytosol | 4.2.1.75 | STY3622 or STY0402 | -
Uroporphyrinogen Decarboxylase (Uroporphyrinogen Iii) | 4 H+ + Uroporphyrinogen III => 4 CO2 + Coproporphyrinogen III | cytosol | 4.1.1.37 | STY3718 | -
Coproporphyrinogen Oxidase (O2 Required) | Coproporphyrinogen III + 2 H+ + O2 => 2 CO2 + 2 H2O + Protoporphyrinogen IX | cytosol | 1.3.3.3 | STY2688 | -
uroporphyrinogen decarboxylase (uroporphyrinogen I) | UroporphyrinogenI + 4 H+ => 4 CO2 + Coproporphyrinogen I | cytosol | 4.1.1.37 | STY3718 | -

Genes: STY2688, STY0533, STY0223, STY0481, NP_457813.1, STY3621, STY0404, STY3622, STY0402, STY3718

Subsystem: Heme synthesis